Transport [c, g] in Saccharomyces cerevisiae S288C
Subsystem of The Consensus Genome-Scale Metabolic Model of Yeast (hongzhonglu/digital_cell_course), a genome-scale metabolic model of Saccharomyces cerevisiae S288C. It holds 12 reactions and 1 gene.

1. GDP transport (r_1801)
   GDP [Golgi] <=> GDP [cytoplasm]

2. H+ diffusion (r_1826)
   H+ [cytoplasm] <=> H+ [Golgi]

3. water diffusion (r_2095)
   H2O [cytoplasm] <=> H2O [Golgi]

4. ceramide transport (r_4051)
   ceramide backbone [Golgi] => ceramide backbone [cytoplasm]
   Note: pseudo-reaction part of the SLIMEr formalism (PR #112); units in mg/gDWh

5. inositol phosphomannosylinositol phosphoceramide transport (r_4052)
   inositol phosphomannosylinositol phosphoceramide backbone [Golgi] => inositol phosphomannosylinositol phosphoceramide backbone [cytoplasm]
   Note: pseudo-reaction part of the SLIMEr formalism (PR #112); units in mg/gDWh

6. inositol-P-ceramide transport (r_4053)
   inositol-P-ceramide backbone [Golgi] => inositol-P-ceramide backbone [cytoplasm]
   Note: pseudo-reaction part of the SLIMEr formalism (PR #112); units in mg/gDWh

7. mannosylinositol phosphorylceramide transport (r_4054)
   mannosylinositol phosphorylceramide backbone [Golgi] => mannosylinositol phosphorylceramide backbone [cytoplasm]
   Note: pseudo-reaction part of the SLIMEr formalism (PR #112); units in mg/gDWh

8. Calcium-transporting ATPase 2 (EC 3.6.3.8) (Golgi Ca(2+)-ATPase) (r_4238)
   H2O [Golgi] + Ca(2+) [cytoplasm] + ATP [Golgi] => H+ [Golgi] + phosphate [Golgi] + Ca(2+) [Golgi] + ADP [Golgi]
   Genes: PMR1
   Note: added after new annotation (PR #142)

9. phosphate transport (r_4607)
   phosphate [cytoplasm] <=> phosphate [Golgi]
   Note: added after Gapfilling (PR #185); rhea:32823; unknown transporter

10. UDP transport (r_4609)
   UDP [cytoplasm] <=> UDP [Golgi]
   Note: added after Gapfilling (PR #185); unknown transporter

11. UMP transport (r_4611)
   UMP [cytoplasm] <=> UMP [Golgi]
   Note: added after Gapfilling (PR #185); rhea:27926; unknown transporter

12. UDP-N-acetyl-alpha-D-glucosamine transport (r_4628)
   UDP-N-acetyl-alpha-D-glucosamine [cytoplasm] <=> UDP-N-acetyl-alpha-D-glucosamine [Golgi]
   Note: added after Gapfilling (PR #185); seed:rxn09342; unknown transporter